Glycerophospholipid metabolism in Photobacterium profundum SS9
Subsystem of KBase model GCF_000196255.1, a genome-scale metabolic model of Photobacterium profundum SS9. It holds 105 reactions and 21 genes.
The model file names no subsystems; reactions are grouped by the subsystem or pathway that their identifiers have in BiGG, VMH, KEGG or MetaCyc, so a group may be only a fragment of its pathway.

1. Lysophospholipase L1 (2-acylglycerophosphoethanolamine, n-C16:1) (periplasm) (rxn08807_c0), EC 3.1.1.5
   H2O + 1-Acyl-sn-glycero-3-phosphoethanolamine hexadec-9-enoyl ⇌ H+ + Glycerophosphoethanolamine + hexadecenoate  (cytosol)
   Genes: PBPR_RS28165 and PBPR_RS00700

2. Lysophospholipase L2 (2-acylglycerophosphoethanolamine, n-C12:0) (rxn08838_c0), EC 3.1.1.5
   H2O + 2-Acyl-sn-glycero-3-phosphoethanolamine dodecanoyl ⇌ H+ + Glycerophosphoethanolamine + ddca  (cytosol)
   Genes: PBPR_RS28165 and PBPR_RS00700

3. Lysophospholipase L1 (2-acylglycerophosphoethanolamine, n-C18:1) (periplasm) (rxn08809_c0), EC 3.1.1.5
   H2O + L-2-Lysophosphatidylethanolamine ⇌ H+ + Glycerophosphoethanolamine + octadecenoate  (cytosol)
   Genes: PBPR_RS28165 and PBPR_RS00700

4. Lysophospholipase L2 (2-acylglycerophosphoethanolamine, n-C16:0) (rxn08841_c0), EC 3.1.1.5
   H2O + 2-Acyl-sn-glycero-3-phosphoethanolamine (n-C16:0) ⇌ H+ + Palmitate + Glycerophosphoethanolamine  (cytosol)
   Genes: PBPR_RS28165 and PBPR_RS00700

5. Lysophospholipase L1 (2-acylglycerophosphotidate, n-C16:0) (periplasm) (rxn08799_c0), EC 3.1.1.5
   H2O + 1-hexadecanoyl-sn-glycerol 3-phosphate ⇌ 2 H+ + Glycerol-3-phosphate + Palmitate  (cytosol)
   Genes: PBPR_RS28165 and PBPR_RS00700

6. Lysophospholipase L2 (2-acylglycerophosphotidate, n-C12:0) (rxn08817_c0), EC 3.1.1.5
   H2O + 2-dodecanoyl-sn-glycerol 3-phosphate ⇌ 2 H+ + Glycerol-3-phosphate + ddca  (cytosol)
   Genes: PBPR_RS28165 and PBPR_RS00700

7. Lysophospholipase L1 (2-acylglycerophosphotidate, n-C12:0) (periplasm) (rxn08796_c0), EC 3.1.1.5
   H2O + 1-dodecanoyl-sn-glycerol 3-phosphate ⇌ H+ + Glycerol-3-phosphate + ddca  (cytosol)
   Genes: PBPR_RS28165 and PBPR_RS00700

8. Lysophospholipase L2 (2-acylglycerophosphotidate, n-C18:1) (rxn08823_c0), EC 3.1.1.5
   H2O + 2-octadec-11-enoyl-sn-glycerol 3-phosphate ⇌ 2 H+ + Glycerol-3-phosphate + octadecenoate  (cytosol)
   Genes: PBPR_RS28165 and PBPR_RS00700

9. Lysophospholipase L1 (2-acylglycerophosphotidate, n-C18:1) (periplasm) (rxn08802_c0), EC 3.1.1.5
   H2O + 1-octadec-11-enoyl-sn-glycerol 3-phosphate ⇌ 2 H+ + Glycerol-3-phosphate + octadecenoate  (cytosol)
   Genes: PBPR_RS28165 and PBPR_RS00700

10. sn-Glycerol-3-phosphate:NADP+ 2-oxidoreductase (rxn00612_c0), EC 1.1.1.94
   NADP + Glycerol-3-phosphate ⇌ NADPH + H+ + Glycerone-phosphate  (cytosol)
   Genes: PBPR_RS01165

11. sn-Glycerol-3-phosphate:NAD+ 2-oxidoreductase (rxn00611_c0), EC 1.1.1.8, 1.1.1.94
   NAD + Glycerol-3-phosphate ⇌ NADH + H+ + Glycerone-phosphate  (cytosol)
   Genes: PBPR_RS01165

12. sn-Glycerol-3-phosphate:(acceptor) 2-oxidoreductase (rxn00616_c0), EC 1.1.5.3, 1.1.99.5
   FAD + H+ + Glycerol-3-phosphate ⇌ Glycerone-phosphate + FADH2  (cytosol)
   Genes: PBPR_RS06990 or PBPR_RS00820 or PBPR_RS06995

13. glycerol-3-phosphate acyltransferase (C18:0) (rxn08551_c0), EC 2.3.1.15
   H+ + Glycerol-3-phosphate + Octadecanoyl-ACP → ACP + 1-octadecanoyl-sn-glycerol 3-phosphate  (cytosol)
   Genes: PBPR_RS00840 or (PBPR_RS02240 and PBPR_RS06040)

14. Lysophospholipase L1 (2-acylglycerophosphotidate, n-C18:0) (periplasm) (rxn08801_c0), EC 3.1.1.5
   H2O + 1-octadecanoyl-sn-glycerol 3-phosphate ⇌ H+ + Glycerol-3-phosphate + ocdca  (cytosol)
   Genes: PBPR_RS28165 and PBPR_RS00700

15. Phosphatidylglycerol synthase (n-C16:0) (rxn09111_c0), EC 2.7.8.5
   Glycerol-3-phosphate + CDP-1,2-dihexadecanoylglycerol ⇌ CMP + Phosphatidylglycerophosphate dihexadecanoyl  (cytosol)
   Genes: PBPR_RS11340

16. phosphatidylglycerol phosphate phosphatase (n-C16:0) (rxn09104_c0), EC 3.1.3.27
   H2O + Phosphatidylglycerophosphate dihexadecanoyl → Phosphate + H+ + Phosphatidylglycerol dihexadecanoyl  (cytosol)
   Genes: PBPR_RS04065 or PBPR_RS09655

17. Phosphatidylglycerol synthase (n-C18:1) (rxn09114_c0), EC 2.7.8.5
   Glycerol-3-phosphate + CDP-1,2-dioctadec-11-enoylglycerol ⇌ CMP + Phosphatidylglycerophosphate dioctadec-11-enoyl  (cytosol)
   Genes: PBPR_RS11340

18. phosphatidylglycerol phosphate phosphatase (n-C18:1) (rxn09107_c0), EC 3.1.3.27
   H2O + Phosphatidylglycerophosphate dioctadec-11-enoyl → Phosphate + H+ + Phosphatidylglycerol dioctadec-11-enoyl  (cytosol)
   Genes: PBPR_RS04065 or PBPR_RS09655

19. Lysophospholipase L2 (2-acylglycerophosphotidate, n-C18:0) (rxn08822_c0), EC 3.1.1.5
   H2O + 2-octadecanoyl-sn-glycerol 3-phosphate ⇌ 2 H+ + Glycerol-3-phosphate + ocdca  (cytosol)
   Genes: PBPR_RS28165 and PBPR_RS00700

20. Lysophospholipase L2 (2-acylglycerophosphotidate, n-C16:1) (rxn08821_c0), EC 3.1.1.5
   H2O + 2-hexadec-9-enoyl-sn-glycerol 3-phosphate ⇌ 2 H+ + Glycerol-3-phosphate + hexadecenoate  (cytosol)
   Genes: PBPR_RS28165 and PBPR_RS00700

21. glycerol-3-phosphate acyltransferase (C12:0) (rxn08546_c0), EC 2.3.1.15
   Glycerol-3-phosphate + Dodecanoyl-ACP → ACP + 1-dodecanoyl-sn-glycerol 3-phosphate  (cytosol)
   Genes: PBPR_RS00840 or (PBPR_RS02240 and PBPR_RS06040)

22. 1-tetradecanoyl-sn-glycerol 3-phosphate O-acyltransferase (n-C12:0) (rxn08083_c0), EC 2.3.1.51
   H+ + Dodecanoyl-ACP + 1-dodecanoyl-sn-glycerol 3-phosphate → ACP + 1,2-didodecanoyl-sn-glycerol 3-phosphate  (cytosol)
   Genes: PBPR_RS02400 and PBPR_RS25975

23. CDP-diacylglycerol synthetase (n-C12:0) (rxn08306_c0), EC 2.7.7.41
   CTP + 1,2-didodecanoyl-sn-glycerol 3-phosphate ⇌ PPi + H+ + CDP-1,2-didodecanoylglycerol  (cytosol)
   Genes: PBPR_RS15075

24. Phosphatidylserine syntase (n-C12:0) (rxn09205_c0), EC 2.7.8.8
   L-Serine + CDP-1,2-didodecanoylglycerol → CMP + 2 H+ + phosphatidylserine didodecanoyl  (cytosol)
   Genes: PBPR_RS17490

25. Phosphatidylserine decarboxylase (n-C12:0) (rxn09197_c0), EC 4.1.1.65
   2 H+ + phosphatidylserine didodecanoyl ⇌ CO2 + phosphatidylethanolamine didodecanoyl  (cytosol)
   Genes: PBPR_RS17120

26. Phosphatidylglycerol synthase (n-C12:0) (rxn09108_c0), EC 2.7.8.5
   Glycerol-3-phosphate + CDP-1,2-didodecanoylglycerol ⇌ CMP + Phosphatidylglycerophosphate didodecanoyl  (cytosol)
   Genes: PBPR_RS11340

27. phosphatidylglycerol phosphate phosphatase (n-C14:0) (rxn09101_c0), EC 3.1.3.27
   H2O + Phosphatidylglycerophosphate didodecanoyl → Phosphate + H+ + Phosphatidylglycerol didodecanoyl  (cytosol)
   Genes: PBPR_RS04065 or PBPR_RS09655

28. diacylglycerol kinase (n-C12:0) (rxn08294_c0), EC 2.7.1.107
   ATP + 1,2-Diacyl-sn-glycerol didodecanoyl ⇌ ADP + 1,2-didodecanoyl-sn-glycerol 3-phosphate  (cytosol)
   Genes: PBPR_RS19590

29. Phosphatidylglycerol synthase (n-C18:0) (rxn09113_c0), EC 2.7.8.5
   Glycerol-3-phosphate + CDP-1,2-dioctadecanoylglycerol ⇌ CMP + Phosphatidylglycerophosphate dioctadecanoyl  (cytosol)
   Genes: PBPR_RS11340

30. phosphatidylglycerol phosphate phosphatase (n-C18:0) (rxn09106_c0), EC 3.1.3.27
   H2O + Phosphatidylglycerophosphate dioctadecanoyl → Phosphate + H+ + Phosphatidylglycerol dioctadecanoyl  (cytosol)
   Genes: PBPR_RS04065 or PBPR_RS09655

31. Lysophospholipase L2 (2-acylglycerophosphotidate, n-C16:0) (rxn08820_c0), EC 3.1.1.5
   H2O + 2-hexadecanoyl-sn-glycerol 3-phosphate ⇌ 2 H+ + Glycerol-3-phosphate + Palmitate  (cytosol)
   Genes: PBPR_RS28165 and PBPR_RS00700

32. glycerol-3-phosphate acyltransferase (C14:0) (rxn08547_c0), EC 2.3.1.15
   Glycerol-3-phosphate + Myristoyl-ACP → ACP + 1-tetradecanoyl-sn-glycerol 3-phosphate  (cytosol)
   Genes: PBPR_RS00840 or (PBPR_RS02240 and PBPR_RS06040)

33. 1-tetradecanoyl-sn-glycerol 3-phosphate O-acyltransferase (n-C14:0) (rxn08084_c0), EC 2.3.1.51
   H+ + Myristoyl-ACP + 1-tetradecanoyl-sn-glycerol 3-phosphate → ACP + 1,2-ditetradecanoyl-sn-glycerol 3-phosphate  (cytosol)
   Genes: PBPR_RS25975 and PBPR_RS02400

34. CDP-diacylglycerol synthetase (n-C14:0) (rxn08307_c0), EC 2.7.7.41
   CTP + 1,2-ditetradecanoyl-sn-glycerol 3-phosphate ⇌ PPi + H+ + CDP-1,2-ditetradecanoylglycerol  (cytosol)
   Genes: PBPR_RS15075

35. Phosphatidylserine syntase (n-C14:0) (rxn09206_c0), EC 2.7.8.8
   L-Serine + CDP-1,2-ditetradecanoylglycerol → CMP + 2 H+ + phosphatidylserine ditetradecanoyl  (cytosol)
   Genes: PBPR_RS17490

36. Phosphatidylserine decarboxylase (n-C14:0) (rxn09198_c0), EC 4.1.1.65
   2 H+ + phosphatidylserine ditetradecanoyl ⇌ CO2 + phosphatidylethanolamine ditetradecanoyl  (cytosol)
   Genes: PBPR_RS17120

37. Phosphatidylglycerol synthase (n-C14:0) (rxn09109_c0), EC 2.7.8.5
   Glycerol-3-phosphate + CDP-1,2-ditetradecanoylglycerol ⇌ CMP + Phosphatidylglycerophosphate ditetradecanoyl  (cytosol)
   Genes: PBPR_RS11340

38. phosphatidylglycerol phosphate phosphatase (n-C14:0) (rxn09102_c0), EC 3.1.3.27
   H2O + Phosphatidylglycerophosphate ditetradecanoyl → Phosphate + H+ + Phosphatidylglycerol ditetradecanoyl  (cytosol)
   Genes: PBPR_RS04065 or PBPR_RS09655

39. diacylglycerol kinase (n-C14:0) (rxn08295_c0), EC 2.7.1.107
   ATP + 1,2-Diacyl-sn-glycerol ditetradecanoyl ⇌ ADP + 1,2-ditetradecanoyl-sn-glycerol 3-phosphate  (cytosol)
   Genes: PBPR_RS19590

40. Lysophospholipase L1 (2-acylglycerophosphotidate, n-C14:0) (periplasm) (rxn08797_c0), EC 3.1.1.5
   H2O + 1-tetradecanoyl-sn-glycerol 3-phosphate ⇌ H+ + Glycerol-3-phosphate + Myristic acid  (cytosol)
   Genes: PBPR_RS28165 and PBPR_RS00700

41. glycerol-3-phosphate acyltransferase (C18:1) (rxn08552_c0), EC 2.3.1.15
   2 H+ + Glycerol-3-phosphate + Octadecenoyl-ACP → ACP + 1-octadec-11-enoyl-sn-glycerol 3-phosphate  (cytosol)
   Genes: PBPR_RS00840 or (PBPR_RS02240 and PBPR_RS06040)

42. 1-octadec-7-enoyl-sn-glycerol 3-phosphate O-acyltransferase (n-C18:1) (rxn08089_c0), EC 2.3.1.51
   H+ + Octadecenoyl-ACP + 1-octadec-11-enoyl-sn-glycerol 3-phosphate → ACP + 1,2-dioctadec-11-enoyl-sn-glycerol 3-phosphate  (cytosol)
   Genes: PBPR_RS25975 and PBPR_RS02400

43. diacylglycerol kinase (n-C18:1) (rxn08300_c0), EC 2.7.1.107
   ATP + 1,2-Diacyl-sn-glycerol dioctadec-11-enoyl ⇌ ADP + 1,2-dioctadec-11-enoyl-sn-glycerol 3-phosphate  (cytosol)
   Genes: PBPR_RS19590

44. CDP-diacylglycerol synthetase (n-C18:1) (rxn08312_c0), EC 2.7.7.41
   CTP + 1,2-dioctadec-11-enoyl-sn-glycerol 3-phosphate ⇌ PPi + H+ + CDP-1,2-dioctadec-11-enoylglycerol  (cytosol)
   Genes: PBPR_RS15075

45. Phosphatidylserine syntase (n-C18:1) (rxn09211_c0), EC 2.7.8.8
   L-Serine + CDP-1,2-dioctadec-11-enoylglycerol → CMP + 2 H+ + phosphatidylserine dioctadec-11-enoyl  (cytosol)
   Genes: PBPR_RS17490

46. Phosphatidylserine decarboxylase (n-C18:1) (rxn09203_c0), EC 4.1.1.65
   2 H+ + phosphatidylserine dioctadec-11-enoyl ⇌ CO2 + phosphatidylethanolamine dioctadec-11-enoyl  (cytosol)
   Genes: PBPR_RS17120

47. Phosphatidylglycerol synthase (n-C14:1) (rxn09110_c0), EC 2.7.8.5
   Glycerol-3-phosphate + CDP-1,2-ditetradec-7-enoylglycerol ⇌ CMP + Phosphatidylglycerophosphate ditetradec-7-enoyl  (cytosol)
   Genes: PBPR_RS11340

48. phosphatidylglycerol phosphate phosphatase (n-C14:1) (rxn09103_c0), EC 3.1.3.27
   H2O + Phosphatidylglycerophosphate ditetradec-7-enoyl → Phosphate + H+ + Phosphatidylglycerol ditetradec-7-enoyl  (cytosol)
   Genes: PBPR_RS04065 or PBPR_RS09655

49. CTP:sn-glycerol-3-phosphate cytidylyltransferase (rxn00621_c0), EC 2.7.7.39
   CTP + Glycerol-3-phosphate ⇌ PPi + CDPglycerol  (cytosol)
   Genes: PBPR_RS13760 and PBPR_RS13665

50. Lysophospholipase L2 (2-acylglycerophosphotidate, n-C14:0) (rxn08818_c0), EC 3.1.1.5
   H2O + 2-tetradecanoyl-sn-glycerol 3-phosphate ⇌ 2 H+ + Glycerol-3-phosphate + Myristic acid  (cytosol)
   Genes: PBPR_RS28165 and PBPR_RS00700

51. glycerol-3-phosphate acyltransferase (C14:1) (rxn08548_c0), EC 2.3.1.15
   2 H+ + Glycerol-3-phosphate + Tetradecenoyl-ACP → ACP + 1-tetradec-7-enoyl-sn-glycerol 3-phosphate  (cytosol)
   Genes: PBPR_RS00840 or (PBPR_RS02240 and PBPR_RS06040)

52. Lysophospholipase L1 (2-acylglycerophosphotidate, n-C14:1) (periplasm) (rxn08798_c0), EC 3.1.1.5
   H2O + 1-tetradec-7-enoyl-sn-glycerol 3-phosphate → 2 H+ + Glycerol-3-phosphate + tetradecenoate  (cytosol)
   Genes: PBPR_RS28165 and PBPR_RS00700

53. glycerol-3-phosphate acyltransferase (C16:1) (rxn08550_c0), EC 2.3.1.15
   2 H+ + Glycerol-3-phosphate + Hexadecenoyl-ACP → ACP + 1-hexadec-9-enoyl-sn-glycerol 3-phosphate  (cytosol)
   Genes: PBPR_RS00840 or (PBPR_RS02240 and PBPR_RS06040)

54. 1-hexadec-7-enoyl-sn-glycerol 3-phosphate O-acyltransferase (n-C16:1) (rxn08087_c0), EC 2.3.1.51
   H+ + Hexadecenoyl-ACP + 1-hexadec-9-enoyl-sn-glycerol 3-phosphate → ACP + 1,2-dihexadec-9-enoyl-sn-glycerol 3-phosphate  (cytosol)
   Genes: PBPR_RS25975 and PBPR_RS02400

55. CDP-diacylglycerol synthetase (n-C16:1) (rxn08310_c0), EC 2.7.7.41
   CTP + 1,2-dihexadec-9-enoyl-sn-glycerol 3-phosphate ⇌ PPi + H+ + CDP-1,2-dihexadec-9-enoylglycerol  (cytosol)
   Genes: PBPR_RS15075

56. Phosphatidylserine syntase (n-C16:1) (rxn09209_c0), EC 2.7.8.8
   L-Serine + CDP-1,2-dihexadec-9-enoylglycerol → CMP + 2 H+ + phosphatidylserine dihexadec-9-enoyl  (cytosol)
   Genes: PBPR_RS17490

57. Phosphatidylserine decarboxylase (n-C16:1) (rxn09201_c0), EC 4.1.1.65
   2 H+ + phosphatidylserine dihexadec-9-enoyl ⇌ CO2 + phosphatidylethanolamine dihexadec-9enoyl  (cytosol)
   Genes: PBPR_RS17120

58. Phosphatidylglycerol synthase (n-C16:1) (rxn09112_c0), EC 2.7.8.5
   Glycerol-3-phosphate + CDP-1,2-dihexadec-9-enoylglycerol ⇌ CMP + Phosphatidylglycerophosphate dihexadec-9-enoyl  (cytosol)
   Genes: PBPR_RS11340

59. phosphatidylglycerol phosphate phosphatase (n-C16:1) (rxn09105_c0), EC 3.1.3.27
   H2O + Phosphatidylglycerophosphate dihexadec-9-enoyl → Phosphate + H+ + Phosphatidylglycerol dihexadec-9-enoyl  (cytosol)
   Genes: PBPR_RS04065 or PBPR_RS09655

60. diacylglycerol kinase (n-C16:1) (rxn08298_c0), EC 2.7.1.107
   ATP + 1,2-Diacyl-sn-glycerol dihexadec-9-enoyl ⇌ ADP + 1,2-dihexadec-9-enoyl-sn-glycerol 3-phosphate  (cytosol)
   Genes: PBPR_RS19590

61. Lysophospholipase L1 (2-acylglycerophosphotidate, n-C16:1) (periplasm) (rxn08800_c0), EC 3.1.1.5
   H2O + 1-hexadec-9-enoyl-sn-glycerol 3-phosphate ⇌ 2 H+ + Glycerol-3-phosphate + hexadecenoate  (cytosol)
   Genes: PBPR_RS28165 and PBPR_RS00700

62. glycerol-3-phosphate acyltransferase (C16:0) (rxn08549_c0), EC 2.3.1.15
   2 H+ + Glycerol-3-phosphate + Palmitoyl-ACP → ACP + 1-hexadecanoyl-sn-glycerol 3-phosphate  (cytosol)
   Genes: PBPR_RS00840 or (PBPR_RS02240 and PBPR_RS06040)

63. 1-hexadecanoyl-sn-glycerol 3-phosphate O-acyltransferase (n-C16:0) (rxn08086_c0), EC 2.3.1.51
   H+ + Palmitoyl-ACP + 1-hexadecanoyl-sn-glycerol 3-phosphate → ACP + 1,2-dihexadecanoyl-sn-glycerol 3-phosphate  (cytosol)
   Genes: PBPR_RS02400 and PBPR_RS25975

64. diacylglycerol kinase (n-C16:0) (rxn08297_c0), EC 2.7.1.107
   ATP + 1,2-Diacyl-sn-glycerol dihexadecanoyl ⇌ ADP + 1,2-dihexadecanoyl-sn-glycerol 3-phosphate  (cytosol)
   Genes: PBPR_RS19590

65. CDP-diacylglycerol synthetase (n-C16:0) (rxn08309_c0), EC 2.7.7.41
   CTP + 1,2-dihexadecanoyl-sn-glycerol 3-phosphate ⇌ PPi + H+ + CDP-1,2-dihexadecanoylglycerol  (cytosol)
   Genes: PBPR_RS15075

66. Phosphatidylserine syntase (n-C16:0) (rxn09208_c0), EC 2.7.8.8
   L-Serine + CDP-1,2-dihexadecanoylglycerol → CMP + 2 H+ + phosphatidylserine dihexadecanoyl  (cytosol)
   Genes: PBPR_RS17490

67. Phosphatidylserine decarboxylase (n-C16:0) (rxn09200_c0), EC 4.1.1.65
   2 H+ + phosphatidylserine dihexadecanoyl ⇌ CO2 + phosphatidylethanolamine dihexadecanoyl  (cytosol)
   Genes: PBPR_RS17120

68. Lysophospholipase L1 (2-acylglycerophosphoglycerol, n-C16:1) (periplasm) (rxn08814_c0), EC 3.1.1.5
   H2O + 1-Acyl-sn-glycero-3-phosphoglycerol hexadec-9-enoyl ⇌ H+ + Glycerophosphoglycerol + hexadecenoate  (cytosol)
   Genes: PBPR_RS28165 and PBPR_RS00700

69. Glycerophosphodiester phosphodiesterase (Glycerophosphoglycerol) (rxn08669_c0), EC 3.1.4.46
   H2O + Glycerophosphoglycerol → H+ + Glycerol-3-phosphate + Glycerol  (cytosol)
   Genes: PBPR_RS05580

70. Lysophospholipase L2 (2-acylglycerophosphoglycerol, n-C12:0) (rxn08845_c0), EC 3.1.1.5
   H2O + 2-Acyl-sn-glycero-3-phosphoglycerol dodecanoyl ⇌ H+ + ddca + Glycerophosphoglycerol  (cytosol)
   Genes: PBPR_RS28165 and PBPR_RS00700

71. Lysophospholipase L1 (2-acylglycerophosphoethanolamine, n-C12:0) (periplasm) (rxn08803_c0), EC 3.1.1.5
   H2O + 1-Acyl-sn-glycero-3-phosphoethanolamine dodecanoyl ⇌ H+ + Glycerophosphoethanolamine + ddca  (cytosol)
   Genes: PBPR_RS28165 and PBPR_RS00700

72. Lysophospholipase L2 (2-acylglycerophosphoethanolamine, n-C18:1) (rxn08844_c0), EC 3.1.1.5
   H2O + 2-Acyl-sn-glycero-3-phosphoethanolamine octadec-11-enoyl ⇌ H+ + Glycerophosphoethanolamine + octadecenoate  (cytosol)
   Genes: PBPR_RS28165 and PBPR_RS00700

73. Lysophospholipase L2 (2-acylglycerophosphoethanolamine, n-C14:0) (rxn08839_c0), EC 3.1.1.5
   H2O + 2-Acyl-sn-glycero-3-phosphoethanolamine tetradecanoyl ⇌ H+ + Glycerophosphoethanolamine + Myristic acid  (cytosol)
   Genes: PBPR_RS28165 and PBPR_RS00700

74. Lysophospholipase L2 (2-acylglycerophosphoethanolamine, n-C18:0) (rxn08843_c0), EC 3.1.1.5
   H2O + 2-Acyl-sn-glycero-3-phosphoethanolamine (n-C18:0) ⇌ H+ + Glycerophosphoethanolamine + ocdca  (cytosol)
   Genes: PBPR_RS28165 and PBPR_RS00700

75. Lysophospholipase L1 (2-acylglycerophosphoethanolamine, n-C14:0) (periplasm) (rxn08804_c0), EC 3.1.1.5
   H2O + 1-Acyl-sn-glycero-3-phosphoethanolamine tetradecanoyl ⇌ H+ + Glycerophosphoethanolamine + Myristic acid  (cytosol)
   Genes: PBPR_RS28165 and PBPR_RS00700

76. sn-Glycero-3-phosphoethanolamine glycerophosphohydrolase (rxn01073_c0), EC 3.1.4.2, 3.1.4.46
   H2O + Glycerophosphoethanolamine → H+ + Glycerol-3-phosphate + Aminoethanol  (cytosol)
   Genes: PBPR_RS05580

77. Lysophospholipase L1 (2-acylglycerophosphoethanolamine, n-C16:0) (periplasm) (rxn08806_c0), EC 3.1.1.5
   H2O + 1-Acyl-sn-glycero-3-phosphoethanolamine hexadecanoyl ⇌ H+ + Palmitate + Glycerophosphoethanolamine  (cytosol)
   Genes: PBPR_RS28165 and PBPR_RS00700

78. Lysophospholipase L1 (2-acylglycerophosphoglycerol, n-C16:0) (periplasm) (rxn08813_c0), EC 3.1.1.5
   H2O + 1-Acyl-sn-glycero-3-phosphoglycerol hexadecanoyl ⇌ H+ + Palmitate + Glycerophosphoglycerol  (cytosol)
   Genes: PBPR_RS28165 and PBPR_RS00700

79. Lysophospholipase L2 (2-acylglycerophosphoglycerol, n-C16:0) (rxn08848_c0), EC 3.1.1.5
   H2O + 2-Acyl-sn-glycero-3-phosphoglycerol hexadecanoyl ⇌ H+ + Palmitate + Glycerophosphoglycerol  (cytosol)
   Genes: PBPR_RS28165 and PBPR_RS00700

80. Lysophospholipase L1 (2-acylglycerophosphoglycerol, n-C18:0) (periplasm) (rxn08815_c0), EC 3.1.1.5
   H2O + 1-Acyl-sn-glycero-3-phosphoglycerol octadecanoyl ⇌ H+ + ocdca + Glycerophosphoglycerol  (cytosol)
   Genes: PBPR_RS28165 and PBPR_RS00700

81. Lysophospholipase L2 (2-acylglycerophosphoglycerol, n-C18:0) (rxn08850_c0), EC 3.1.1.5
   H2O + 2-Acyl-sn-glycero-3-phosphoglycerol octadecanoyl ⇌ H+ + ocdca + Glycerophosphoglycerol  (cytosol)
   Genes: PBPR_RS28165 and PBPR_RS00700

82. Lysophospholipase L1 (2-acylglycerophosphoglycerol, n-C14:1) (periplasm) (rxn08812_c0), EC 3.1.1.5
   H2O + 1-Acyl-sn-glycero-3-phosphoglycerol tetradec-7-enoyl ⇌ H+ + Glycerophosphoglycerol + tetradecenoate  (cytosol)
   Genes: PBPR_RS28165 and PBPR_RS00700

83. Lysophospholipase L2 (2-acylglycerophosphoglycerol, n-C14:0) (rxn08846_c0), EC 3.1.1.5
   H2O + 2-Acyl-sn-glycero-3-phosphoglycerol tetradecanoyl ⇌ H+ + Glycerophosphoglycerol + Myristic acid  (cytosol)
   Genes: PBPR_RS28165 and PBPR_RS00700

84. Lysophospholipase L2 (2-acylglycerophosphoglycerol, n-C18:1) (rxn08851_c0), EC 3.1.1.5
   H2O + 2-Acyl-sn-glycero-3-phosphoglycerol octadec-11-enoyl ⇌ H+ + Glycerophosphoglycerol + octadecenoate  (cytosol)
   Genes: PBPR_RS28165 and PBPR_RS00700

85. Lysophospholipase L1 (2-acylglycerophosphoglycerol, n-C12:0) (periplasm) (rxn08810_c0), EC 3.1.1.5
   H2O + 1-Acyl-sn-glycero-3-phosphoglycerol dodecanoyl ⇌ H+ + ddca + Glycerophosphoglycerol  (cytosol)
   Genes: PBPR_RS28165 and PBPR_RS00700

86. Lysophospholipase L1 (2-acylglycerophosphoglycerol, n-C14:0) (periplasm) (rxn08811_c0), EC 3.1.1.5
   H2O + 1-Acyl-sn-glycero-3-phosphoglycerol tetradecanoyl ⇌ H+ + Glycerophosphoglycerol + Myristic acid  (cytosol)
   Genes: PBPR_RS28165 and PBPR_RS00700

87. Lysophospholipase L1 (2-acylglycerophosphoglycerol, n-C18:1) (periplasm) (rxn08816_c0), EC 3.1.1.5
   H2O + 1-Acyl-sn-glycero-3-phosphoglycerol octadec-11-enoyl ⇌ H+ + Glycerophosphoglycerol + octadecenoate  (cytosol)
   Genes: PBPR_RS28165 and PBPR_RS00700

88. Lysophospholipase L2 (2-acylglycerophosphoglycerol, n-C16:1) (rxn08849_c0), EC 3.1.1.5
   H2O + 2-Acyl-sn-glycero-3-phosphoglycerol hexadec-9-enoyl ⇌ H+ + Glycerophosphoglycerol + hexadecenoate  (cytosol)
   Genes: PBPR_RS28165 and PBPR_RS00700

89. Lysophospholipase L2 (2-acylglycerophosphoethanolamine, n-C16:1) (rxn08842_c0), EC 3.1.1.5
   H2O + 2-Acyl-sn-glycero-3-phosphoethanolamine hexadec-9-enoyl ⇌ H+ + Glycerophosphoethanolamine + hexadecenoate  (cytosol)
   Genes: PBPR_RS28165 and PBPR_RS00700

90. Lysophospholipase L1 (2-acylglycerophosphoethanolamine, n-C14:1) (periplasm) (rxn08805_c0), EC 3.1.1.5
   H2O + 1-Acyl-sn-glycero-3-phosphoethanolamine tetradec-7-enoyl ⇌ H+ + Glycerophosphoethanolamine + tetradecenoate  (cytosol)
   Genes: PBPR_RS28165 and PBPR_RS00700

91. 1-tetradec-7-enoyl-sn-glycerol 3-phosphate O-acyltransferase (n-C14:1) (rxn08085_c0), EC 2.3.1.51
   H+ + Tetradecenoyl-ACP + 1-tetradec-7-enoyl-sn-glycerol 3-phosphate → ACP + 1,2-ditetradec-7-enoyl-sn-glycerol 3-phosphate  (cytosol)
   Genes: PBPR_RS02400 and PBPR_RS25975

92. diacylglycerol kinase (n-C14:1) (rxn08296_c0), EC 2.7.1.107
   ATP + 1,2-Diacyl-sn-glycerol ditetradec-7-enoyl ⇌ ADP + 1,2-ditetradec-7-enoyl-sn-glycerol 3-phosphate  (cytosol)
   Genes: PBPR_RS19590

93. CDP-diacylglycerol synthetase (n-C14:1) (rxn08308_c0), EC 2.7.7.41
   CTP + 1,2-ditetradec-7-enoyl-sn-glycerol 3-phosphate ⇌ PPi + H+ + CDP-1,2-ditetradec-7-enoylglycerol  (cytosol)
   Genes: PBPR_RS15075

94. Phosphatidylserine syntase (n-C14:1) (rxn09207_c0), EC 2.7.8.8
   L-Serine + CDP-1,2-ditetradec-7-enoylglycerol → CMP + 2 H+ + phosphatidylserine ditetradec-7-enoyl  (cytosol)
   Genes: PBPR_RS17490

95. Phosphatidylserine decarboxylase (n-C14:1) (rxn09199_c0), EC 4.1.1.65
   2 H+ + phosphatidylserine ditetradec-7-enoyl ⇌ CO2 + phosphatidylethanolamine ditetradec-7-enoyl  (cytosol)
   Genes: PBPR_RS17120

96. 1-octadecanoyl-sn-glycerol 3-phosphate O-acyltransferase (n-C18:0) (rxn08088_c0), EC 2.3.1.51
   2 H+ + Octadecanoyl-ACP + 1-octadecanoyl-sn-glycerol 3-phosphate → ACP + 1,2-dioctadecanoyl-sn-glycerol 3-phosphate  (cytosol)
   Genes: PBPR_RS25975 and PBPR_RS02400

97. CDP-diacylglycerol synthetase (n-C18:0) (rxn08311_c0), EC 2.7.7.41
   CTP + 1,2-dioctadecanoyl-sn-glycerol 3-phosphate ⇌ PPi + H+ + CDP-1,2-dioctadecanoylglycerol  (cytosol)
   Genes: PBPR_RS15075

98. Phosphatidylserine syntase (n-C18:0) (rxn09210_c0), EC 2.7.8.8
   L-Serine + CDP-1,2-dioctadecanoylglycerol → CMP + 2 H+ + phosphatidylserine dioctadecanoyl  (cytosol)
   Genes: PBPR_RS17490

99. Phosphatidylserine decarboxylase (n-C18:0) (rxn09202_c0), EC 4.1.1.65
   2 H+ + phosphatidylserine dioctadecanoyl ⇌ CO2 + phosphatidylethanolamine dioctadecanoyl  (cytosol)
   Genes: PBPR_RS17120

100. diacylglycerol kinase (n-C18:0) (rxn08299_c0), EC 2.7.1.107
   ATP + 1,2-Diacyl-sn-glycerol dioctadecanoyl ⇌ ADP + 1,2-dioctadecanoyl-sn-glycerol 3-phosphate  (cytosol)
   Genes: PBPR_RS19590

101. sn-Glycero-3-phosphocholine glycerophosphohydrolase (rxn00758_c0), EC 3.1.4.2, 3.1.4.46
   H2O + Glycerophosphocholine → H+ + Glycerol-3-phosphate + Choline  (cytosol)
   Genes: PBPR_RS05580

102. Lysophospholipase L2 (2-acylglycerophosphoglycerol, n-C14:1) (rxn08847_c0), EC 3.1.1.5
   H2O + 2-Acyl-sn-glycero-3-phosphoglycerol tetradec-7-enoyl → H+ + Glycerophosphoglycerol + tetradecenoate  (cytosol)
   Genes: PBPR_RS28165 and PBPR_RS00700

103. Lysophospholipase L2 (2-acylglycerophosphoethanolamine, n-C14:1) (rxn08840_c0), EC 3.1.1.5
   H2O + 2-Acyl-sn-glycero-3-phosphoethanolamine tetradec-7-enoyl → H+ + Glycerophosphoethanolamine + tetradecenoate  (cytosol)
   Genes: PBPR_RS28165 and PBPR_RS00700

104. Lysophospholipase L1 (2-acylglycerophosphoethanolamine, n-C18:0) (periplasm) (rxn08808_c0), EC 3.1.1.5
   H2O + H+ + L-2-Lysophosphatidylethanolamine → Glycerophosphoethanolamine + ocdca  (cytosol)
   Genes: PBPR_RS28165 and PBPR_RS00700

105. Lysophospholipase L2 (2-acylglycerophosphotidate, n-C14:1) (rxn08819_c0), EC 3.1.1.5
   H2O + 2-tetradec-7-enoyl-sn-glycerol 3-phosphate → 2 H+ + Glycerol-3-phosphate + tetradecenoate  (cytosol)
   Genes: PBPR_RS28165 and PBPR_RS00700

Genes: PBPR_RS28165, PBPR_RS00700, PBPR_RS25975, PBPR_RS02400, PBPR_RS19590, PBPR_RS15075, PBPR_RS17490, PBPR_RS05580, PBPR_RS17120, PBPR_RS04065, PBPR_RS09655, PBPR_RS01165, PBPR_RS00840, PBPR_RS02240, PBPR_RS06040, PBPR_RS11340, PBPR_RS06990, PBPR_RS00820, PBPR_RS06995, PBPR_RS13760, PBPR_RS13665